LPL_RA9 (Devlin-Moyer/macaw), a genome-scale metabolic model of Lactiplantibacillus plantarum WCFS1: subsystems with one or two reactions (part 1 of 4)

- L-serine -> 2-aminoprop-2-enoate + H+ + H2O in the system. L-serine dehydratase;L-serine deaminase;L-serine ammonia-lyase, encoded by lp_0506.
- L-serine + H4PteGlun <-> glycine + (-)CH2H4folate + H2O in the system. 5,10-methylenetetrahydrofolate:glycine hydroxymethyltransferase;serine hydroxymethyltransferase (EC 2.1.2.1), encoded by lp_2375.
Subsystem: glycine betaine degradation I

- L-serine -> 2-aminoprop-2-enoate + H+ + H2O in the system. L-serine dehydratase;L-serine deaminase;L-serine ammonia-lyase, encoded by lp_0506.
Subsystem: L-serine degradation

- 4 isopentenyl diphosphate + (2E,6E)-farnesyl diphosphate -> all-trans-heptaprenyl diphosphate + 4 diphosphate in the system. heptaprenyl diphosphate synthase (EC 2.5.1.30), encoded by lp_1066.
Subsystem: heptaprenyl diphosphate biosynthesis

- ATP + riboflavin -> ADP + FMN + H+ in the system. riboflavin kinase (EC 2.7.1.26), encoded by lp_0850 or lp_2031.
Subsystem: roseoflavin biosynthesis

- ATP + riboflavin -> ADP + FMN + H+ in the system. riboflavin kinase (EC 2.7.1.26), encoded by lp_0850 or lp_2031.
- ATP + FMN + H+ -> FAD + diphosphate in the system. FAD synthetase;FMN adenylyltransferase (EC 2.7.7.2), encoded by lp_0850 or lp_2031.
Subsystem: flavin biosynthesis IV (mammalian)

- ATP + riboflavin -> ADP + FMN + H+ in the system. riboflavin kinase (EC 2.7.1.26), encoded by lp_0850 or lp_2031.
Subsystem: 5,6-dimethylbenzimidazole biosynthesis I (aerobic)

- phytenal + NAD+ + H2O -> phytenate + NADH + 2 H+ in the system. phytenal dehydrogenase (EC 1.2.1.3), encoded by lp_0047. PMID 15866875.
Subsystem: phytol degradation

- alpha,alpha-trehalose 6-phosphate + H2O -> D-glucose-6-phosphate + D-Glucose in the system. trehalose-6-phosphate hydrolase (EC 3.2.1.93), encoded by lp_0174 or lp_0189 or lp_0193 or lp_0263 or lp_3220 or lp_3627 or lp_3641.
- ATP + D-Glucose -> ADP + D-glucose-6-phosphate + H+ in the system. alpha-D-glucopyranose 6-kinase;ATP:D-glucose 6-phosphotransferase;glucokinase;hexokinase (EC 2.7.1.1, 2.7.1.2), encoded by lp_1573.
Subsystem: trehalose degradation I (low osmolarity)

- UDP-N-acetyl-alpha-D-glucosamine <-> UDP-N-acetyl-alpha-D-galactosamine in the system. UDP-N-acetylglucosamine 4'-epimerase;UDP-N-acetyl-glucosamine 4-epimerase;UDP-N-acetylglucosamine C4-epimerase;UDP-N-acetylglucosamine 4-epimerase (EC 5.1.3.7), encoded by lp_1200 or lp_2105.
- UDP-N-acetyl-alpha-D-galactosamine + di-trans,octa-cis-undecaprenyl phosphate -> N-acetyl-alpha-D-galactosaminyldiphospho-ditrans,octacis-undecaprenol + UMP in the system. undecaprenyl-phosphate N-acetylgalactosaminyl 1-phosphate transferase;UDP-N-acetylgalactosamine-undecaprenyl-phosphate N-acetylgalactosaminephosphotransferase (EC 2.7.8.40), encoded by lp_1201 or lp_2104.
Subsystem: teichuronic acid biosynthesis (B. subtilis 168)

- LACT + H2O -> beta-D-galactose + D-Glucose in the system. lactose beta-galactosidase;lactase;lactose galactohydrolase (EC 3.2.1.108, 3.2.1.23), encoded by lp_3483.
Subsystem: lactose degradation III

- dihydroxyacetone + phosphoenolpyruvate -> glycerone phosphate + pyruvate in the system. dihydroxyacetone kinase (EC 2.7.1.121), encoded by lp_0166 or lp_0168 or lp_0169.
Subsystem: glycerol degradation V

- L-threonylcarbamoyladenylate + 16S -rRNA adenine -> AMP + N6-L-threonylcarbamoyladenine37-tRNAs in the system. N6-L-threonylcarbamoyladenine synthase (EC 2.3.1.234), encoded by lp_0721.
Subsystem: N6-L-threonylcarbamoyladenosine37-modified tRNA biosynthesis

- N-Acetyl-D-glucosamine 6-phosphate + H2O -> acetate + D-Glucosamine phosphate in the system. N-acetylglucosamine-6-phosphate deacetylase (EC 3.5.1.25), encoded by lp_0562.
- alpha-D-glucosamine 6-phosphate + H2O <-> ammonium + beta-D-fructofuranose 6-phosphate in the system. glucosamine-6-phosphate deaminase;glucosamine 6-phosphate isomerase (EC 3.5.99.6), encoded by lp_0226.
Subsystem: chitin derivatives degradation

- N-Acetyl-D-glucosamine 6-phosphate + H2O -> acetate + D-Glucosamine phosphate in the system. N-acetylglucosamine-6-phosphate deacetylase (EC 3.5.1.25), encoded by lp_0562.
- alpha-D-glucosamine 6-phosphate + H2O <-> ammonium + beta-D-fructofuranose 6-phosphate in the system. glucosamine-6-phosphate deaminase;glucosamine 6-phosphate isomerase (EC 3.5.99.6), encoded by lp_0226.
Subsystem: N-acetylglucosamine degradation I

- 2-hydroxy-1,4-benzoquinone + NADH + 2 H+ -> hydroxyquinol + NAD+ in the system. 2-hydroxy-1,4-benzoquinone reductase;hydroxybenzoquinone reductase (EC 1.6.5.7), encoded by lp_0244.
Subsystem: 4-nitrophenol degradation II

- 2-hydroxy-1,4-benzoquinone + NADH + 2 H+ -> hydroxyquinol + NAD+ in the system. 2-hydroxy-1,4-benzoquinone reductase;hydroxybenzoquinone reductase (EC 1.6.5.7), encoded by lp_0244.
Subsystem: 2,4,5-trichlorophenoxyacetate degradation

- indole acetaldehyde + NAD+ + H2O -> indole-3-acetate + NADH + 2 H+ in the system. indole acetaldehyde dehydrogenase (EC 1.2.1.3), encoded by lp_0047.
Subsystem: L-tryptophan degradation X (mammalian, via tryptamine)

- N-acetyl-alpha-D-glucosamine 1-phosphate + H+ + UTP -> diphosphate + UDP-N-acetyl-alpha-D-glucosamine in the system. UDP-N-acetylglucosamine pyrophosphorylase;N-acetylglucosamine-1-phosphate uridyltransferase;N-acetylglucosamine-1-phosphate uridylyltransferase (EC 2.7.7.23), encoded by lp_0467.
- beta-D-fructofuranose 6-phosphate + L-glutamine <-> D-Glucosamine phosphate + L-glutamate in the system. L-glutaminemdashD-fructose-6-phosphate aminotransferase;glutamine:fructose-6-phosphate amidotransferase;D-glucosamine-6-phosphate synthase;glucosamine:fructose-6-phosphate aminotransferase;glucosamine-fructose-6-phosphate aminotransferase (EC 2.6.1.16), encoded by lp_0822.
Subsystem: UDP-N-acetyl-D-glucosamine biosynthesis II

- D-galactitol + Hpr-pi-phospho-L-histidines -> galactitol 1-phosphate + -His- in the system. transport of D-galactitol (EC 2.7.1.200), encoded by lp_3546 or lp_3601.
- ATP + D-tagatofuranose 6-phosphate -> ADP + H+ + D-tagatofuranose 1,6-bisphosphate in the system. D-tagatose-6-phosphate kinase;6-phosphotagatose kinase (EC 2.7.1.144), encoded by lp_1898.
Subsystem: galactitol degradation

- L-aspartate -> ammonium + fumarate in the system. aspartate ammonia-lyase (EC 4.3.1.1), encoded by lp_2830.
- 2-oxoglutarate + L-aspartate <-> L-glutamate + oxaloacetate in the system. aspartate transaminase;aspartate aminotransferase (EC 2.6.1.1), encoded by lp_1739.
Subsystem: L-glutamate degradation II

- N5-methyltetrahydropteroyl tri-L-glutamate + L-homocysteine <-> tetrahydropteroyl tri-L-glutamate + L-methionine in the system. methionine synthase;cobalamin-independent methionine synthase;5-methyltetrahydropteroyltriglutamate:homocysteine S-methyltransferase;homocysteine methyltransferase;cobalamin-independent homocysteine transmethylase (EC 2.1.1.14), encoded by lp_1375.
Subsystem: L-methionine biosynthesis III

- N5-methyltetrahydropteroyl tri-L-glutamate + L-homocysteine <-> tetrahydropteroyl tri-L-glutamate + L-methionine in the system. methionine synthase;cobalamin-independent methionine synthase;5-methyltetrahydropteroyltriglutamate:homocysteine S-methyltransferase;homocysteine methyltransferase;cobalamin-independent homocysteine transmethylase (EC 2.1.1.14), encoded by lp_1375.
- ATP + L-methionine + H2O -> diphosphate + phosphate + S-adenosyl-L-methionine in the system. methionine adenosyltransferase;S-adenosylmethionine synthetase (EC 2.5.1.6), encoded by lp_1301.
Subsystem: S-adenosyl-L-methionine cycle II

- L-Arabinose <-> L-ribulose in the system. L-arabinose isomerase (EC 5.3.1.4), encoded by lp_3554.
- L-ribulose 5-phosphate <-> D-xylulose 5-phosphate in the system. L-ribulose-5-phosphate 4-epimerase (EC 5.1.3.4), encoded by lp_3555.
Subsystem: L-arabinose degradation I

- DEOXY-RIBOSE-5P <-> acetaldehyde + D-glyceraldehyde 3-phosphate in the system. deoxyribose-phosphate aldolase (EC 4.1.2.4), encoded by lp_0497.
- acetaldehyde + CoA + NAD+ <-> acetyl-CoA + NADH + H+ in the system. acetaldehyde dehydrogenase;acetaldehyde dehydrogenase (acetylating);acylating aldehyde dehydrogenase;acetaldehyde dehydrogenase (acylating) (EC 1.2.1.10), encoded by lp_3662.
Subsystem: 2'-deoxy-alpha-D-ribose 1-phosphate degradation

- trans-zeatin riboside monophosphate + H2O -> ribose-5-phosphate + trans-zeatin in the system. trans-zeatin riboside monophosphate phosphoribohydrolase, encoded by lp_0691. PMID 17287810.
- N6-(Delta2-isopentenyl)-adenosine 5'-monophosphate + H2O -> ribose-5-phosphate + N6-dimethylallyladenine in the system. N6-(Delta2-isopentenyl)-adenosine 5'-monophosphate phosphoribohydrolase, encoded by lp_0691. PMID 17287810.
Subsystem: trans-zeatin biosynthesis

- 2-alpha-D-Glucosyl-D-glucose + phosphate <-> beta-D-glucopyranose 1-phosphate + D-Glucose in the system. kojibiose phosphorylase (EC 2.4.1.230), encoded by lp_3530.
- beta-D-glucopyranose 1-phosphate <-> beta-D-glucose 6-phosphate in the system. beta-phosphoglucomutase (EC 5.4.2.6), encoded by lp_0027 or lp_0066.
Subsystem: kojibiose degradation

- 5 isopentenyl diphosphate + geranylgeranyl diphosphate -> 5 diphosphate + all-trans-nonaprenyl diphosphate in the system. geranylgeranyl-diphosphate all-trans-nonaprenyl diphosphate synthase (EC 2.5.1.85), encoded by lp_1134.
Subsystem: nonaprenyl diphosphate biosynthesis II

- ATP + 1,2-Diacyl-sn-glycerol -> ADP + 1-acyl-2-hexadecenoyl-sn-glycero-3-phosphate + H+ in the system. diacylglycerol kinase (EC 2.7.1.107), encoded by lp_1150.
Subsystem: phosphatidate metabolism, as a signaling molecule

- (7,8-dihydropterin-6-yl)methyl diphosphate + 4-aminobenzoate -> 7,8-dihydropteroate + diphosphate in the system. dihydropteroate synthase;(2-amino-4-hydroxy-7,8-dihydropteridin-6-yl)methyl-diphosphate:4-aminobenzoate 2-amino-4-hydroxydihydropteridine-6-methenyltransferase (EC 2.5.1.15), encoded by lp_3294.
Subsystem: tetrahydrofolate biosynthesis

- H2O + xanthosine -> D-Ribose + xanthine in the system. xanthosine nucleosidase (EC 3.2.2.1), encoded by lp_0363 or lp_2825.
Subsystem: guanosine nucleotides degradation I

- UDP-alpha-D-glucose + 1,2-Diacyl-sn-glycerol -> 1,2-Diacyl-3-O-(alpha-D-glucopyranosyl)-sn-glycerol + H+ + UDP in the system. alpha-monoglucosyldiacylglycerol synthase;1,2-diacylglycerol 3-alpha-glucosyltransferase (EC 2.4.1.337), encoded by lp_1275.
Subsystem: alpha-diglucosyldiacylglycerol biosynthesis

- ferroheme b + 2 H+ <-> Fe2+ + protoporphyrin IX in the system. ferrochelatase;protoporphyrin ferrochelatase;deferrochelatase (EC 4.99.1.1), encoded by lp_1296.
Subsystem: superpathway of heme b biosynthesis from uroporphyrinogen-III

- ferroheme b + 2 H+ <-> Fe2+ + protoporphyrin IX in the system. ferrochelatase;protoporphyrin ferrochelatase;deferrochelatase (EC 4.99.1.1), encoded by lp_1296.
Subsystem: heme b biosynthesis II (anaerobic)

- ferroheme b + 2 H+ <-> Fe2+ + protoporphyrin IX in the system. ferrochelatase;protoporphyrin ferrochelatase;deferrochelatase (EC 4.99.1.1), encoded by lp_1296.
Subsystem: heme b biosynthesis I (aerobic)

- preQ1 + 16S rRNA guanine -> guanine + a 7-aminomethyl-7-deazaguanine at position 34 of a tRNA containing GUN anticodon in the system. tRNA-guanine transglycosylase (EC 2.4.2.29), encoded by lp_2282.
- S-adenosyl-L-methionine + a 7-aminomethyl-7-deazaguanine at position 34 of a tRNA containing GUN anticodon -> adenine + L-methionine + H+ + a tRNA epoxyqueuosine in the system. tRNA preQ134 S-adenosylmethionine ribosyltransferase-isomerase (EC 2.4.99.17), encoded by lp_2285.
Subsystem: queuosine biosynthesis

- CPD-6262 + H2O -> glycine + S-Substituted-L-Cysteines in the system. [Cys-Gly]-S-conjugate dipeptidase (EC 3.4.11.2), encoded by lp_0937.
- S-Substituted-L-Cysteines + H2O -> ammonium + pyruvate + Thiols in the system. cysteine-S-conjugate C-S lyase;cysteine conjugate beta-lyase;kynurenine--oxoglutarate transaminase;L-cysteine-S-conjugate thiol-lyase (deaminating pyruvate-forming) (EC 4.4.1.13), encoded by lp_2751 or lp_2888.
Subsystem: glutathione-mediated detoxification II

- CPD-6262 + H2O -> glycine + S-Substituted-L-Cysteines in the system. [Cys-Gly]-S-conjugate dipeptidase (EC 3.4.11.2), encoded by lp_0937.
- S-Substituted-L-Cysteines + H2O -> ammonium + pyruvate + Thiols in the system. cysteine-S-conjugate C-S lyase;cysteine conjugate beta-lyase;kynurenine--oxoglutarate transaminase;L-cysteine-S-conjugate thiol-lyase (deaminating pyruvate-forming) (EC 4.4.1.13), encoded by lp_2751 or lp_2888.
Subsystem: glutathione-mediated detoxification I

- L-alanine <-> D-alanine in the system. alanine racemase (EC 5.1.1.1), encoded by lp_0523.
Subsystem: L-alanine biosynthesis I

- L-alanine <-> D-alanine in the system. alanine racemase (EC 5.1.1.1), encoded by lp_0523.
Subsystem: L-alanine degradation I

- L-homocysteine + L-serine <-> L-cystathionine + H2O in the system. cystathionine beta-synthase (EC 4.2.1.22), encoded by lp_0256.
Subsystem: L-cysteine biosynthesis III (from L-homocysteine)

- ATP + H2O -> ADP + H+ + phosphate in the system. glucosyl-oleandomycin-exporting ATPase, encoded by lp_0215 or lp_0723 or lp_1871 or lp_2525 or lp_2912.
Subsystem: oleandomycin activation/inactivation

- alpha-D-glucopyranose <-> beta-D-glucopyranose in the system. aldose 1-epimerase (EC 5.1.3.3), encoded by lp_0826.
Subsystem: trehalose degradation VI (periplasmic)

- ATP + cytidine -> ADP + CMP + H+ in the system. cytidine kinase (EC 2.7.1.213), encoded by lp_1562.
Subsystem: nucleoside and nucleotide degradation (archaea)

- ATP + cytidine -> ADP + CMP + H+ in the system. cytidine kinase (EC 2.7.1.213), encoded by lp_1562.
- ATP + uridine -> ADP + H+ + UMP in the system. uridine kinase (EC 2.7.1.48), encoded by lp_1562.
Subsystem: pyrimidine ribonucleosides salvage I

- adenine + 5-phospho-alpha-D-ribose 1-diphosphate -> AMP + diphosphate in the system. adenine phosphoribosyltransferase (EC 2.4.2.7), encoded by lp_2086.
Subsystem: glyphosate degradation III

- adenine + 5-phospho-alpha-D-ribose 1-diphosphate -> AMP + diphosphate in the system. adenine phosphoribosyltransferase (EC 2.4.2.7), encoded by lp_2086.
Subsystem: aminomethylphosphonate degradation

- adenine + 5-phospho-alpha-D-ribose 1-diphosphate -> AMP + diphosphate in the system. adenine phosphoribosyltransferase (EC 2.4.2.7), encoded by lp_2086.
Subsystem: adenine and adenosine salvage I

- adenosine + H2O -> adenine + D-Ribose in the system. adenosine nucleosidase (EC 3.2.2.7), encoded by lp_0363 or lp_2825.
- adenine + 5-phospho-alpha-D-ribose 1-diphosphate -> AMP + diphosphate in the system. adenine phosphoribosyltransferase (EC 2.4.2.7), encoded by lp_2086.
Subsystem: adenine and adenosine salvage II

- (S)-malate + NADP+ -> CO2 + NADPH + pyruvate in the system. malate dehydrogenase (oxaloacetate-decarboxylating) (NADP+) (EC 1.1.1.40), encoded by lp_1105.
- 2-oxoglutarate + L-aspartate <-> L-glutamate + oxaloacetate in the system. aspartate transaminase;aspartate aminotransferase (EC 2.6.1.1), encoded by lp_1739.
Subsystem: C4 photosynthetic carbon assimilation cycle, PEPCK type

- (S)-malate + NADP+ -> CO2 + NADPH + pyruvate in the system. malate dehydrogenase (oxaloacetate-decarboxylating) (NADP+) (EC 1.1.1.40), encoded by lp_1105.
Subsystem: C4 photosynthetic carbon assimilation cycle, NADP-ME type

- UDP-N-acetyl-alpha-D-glucosamine <-> UDP-N-acetyl-alpha-D-mannosamine in the system. UDP-N-acetyl glucosamine 2-epimerase;UDP-N-acetylglucosamine 2-epimerase (EC 5.1.3.14), encoded by lp_1173.
Subsystem: UDP-N-acetyl-alpha-D-mannosaminouronate biosynthesis

- 2-amino-2-deoxy-D-gluconate 6-phosphate -> 2-dehydro-3-deoxy-D-gluconate 6-phosphate + ammonium in the system. D-glucosaminate 6-phosphate ammonia-lyase (EC 4.3.1.29), encoded by lp_0251. PMID 23836865.
- 2-dehydro-3-deoxy-D-gluconate 6-phosphate -> D-glyceraldehyde 3-phosphate + pyruvate in the system. 2-dehydro-3-deoxy-phosphogluconate aldolase;2-dehydro-3-deoxy-D-gluconate-6-phosphate D-glyceraldehyde-3-phosphate-lyase (pyruvate-forming);2-dehydro-3-deoxy-D-gluconate-6-phosphate aldolase;2-keto-3-deoxygluconate 6-phosphate aldolase (EC 4.1.2.55, 4.1.2.14), encoded by lp_0252.
Subsystem: D-glucosaminate degradation

- 5-phospho-alpha-D-ribose 1-diphosphate + uracil -> diphosphate + UMP in the system. uracil phosphoribosyltransferase (EC 2.4.2.9), encoded by lp_2374.
Subsystem: pyrimidine nucleobases salvage I

- UDP-alpha-D-galactose <-> UDP-alpha-D-galactofuranose in the system. UDP-galactopyranose mutase (EC 5.4.99.9), encoded by lp_1176 or lp_1219.
Subsystem: UDP-alpha-D-galactofuranose biosynthesis

- UDP-alpha-D-glucose <-> UDP-alpha-D-galactose in the system. UDP-glucose 4-epimerase;UDP-glucose-4-epimerase;UDP-galactose 4-epimerase;UDP-D-glucose/UDP-D-galactose 4-epimerase (EC 5.1.3.2), encoded by lp_0709 or lp_3481.
- UDP-alpha-D-galactose <-> UDP-alpha-D-galactofuranose in the system. UDP-galactopyranose mutase (EC 5.4.99.9), encoded by lp_1176 or lp_1219.
Subsystem: superpathway of UDP-glucose-derived O-antigen building blocks biosynthesis

- UDP-alpha-D-glucose <-> UDP-alpha-D-galactose in the system. UDP-glucose 4-epimerase;UDP-glucose-4-epimerase;UDP-galactose 4-epimerase;UDP-D-glucose/UDP-D-galactose 4-epimerase (EC 5.1.3.2), encoded by lp_0709 or lp_3481.
- UDP-alpha-D-galactose <-> UDP-alpha-D-galactofuranose in the system. UDP-galactopyranose mutase (EC 5.4.99.9), encoded by lp_1176 or lp_1219.
Subsystem: mycolyl-arabinogalactan-peptidoglycan complex biosynthesis

- UDP-alpha-D-galactose <-> UDP-alpha-D-galactofuranose in the system. UDP-galactopyranose mutase (EC 5.4.99.9), encoded by lp_1176 or lp_1219.
Subsystem: O-antigen building blocks biosynthesis (E. coli)

- 3-methoxy-4-hydroxyphenylglycolaldehyde + NAD+ + H2O -> NADH + 2 H+ + vanillyl mandelate in the system. 3-methoxy-4-hydroxyphenylglycolaldehyde dehydrogenase (EC 1.2.1.3), encoded by lp_0047.
- 3,4-dihydroxyphenylglycolaldehyde + NAD+ + H2O -> 3,4-dihydroxymandelate + NADH + 2 H+ in the system. 3,4-dihydroxyphenylglycolaldehyde dehydrogenase (EC 1.2.1.3), encoded by lp_0047.
Subsystem: noradrenaline and adrenaline degradation

- Lactose-6-phosphate + H2O -> 6-Phospho-D-galactose + D-Glucose in the system. phospho-beta-galactosidase (EC 3.2.1.85), encoded by lp_3629.
- ATP + D-tagatofuranose 6-phosphate -> ADP + H+ + D-tagatofuranose 1,6-bisphosphate in the system. D-tagatose-6-phosphate kinase;6-phosphotagatose kinase (EC 2.7.1.144), encoded by lp_1898.
Subsystem: lactose and galactose degradation I

- acetyl-CoA + phosphate <-> acetyl phosphate + CoA in the system. phosphotransacetylase;phosphate acetyltransferase (EC 2.3.1.8), encoded by lp_0807.
- acetate + ATP <-> acetyl phosphate + ADP in the system. acetate kinase (EC 2.7.2.1), encoded by lp_0210 or lp_0310 or lp_2242.
Subsystem: methanogenesis from acetate

- acetyl-CoA + phosphate <-> acetyl phosphate + CoA in the system. phosphotransacetylase;phosphate acetyltransferase (EC 2.3.1.8), encoded by lp_0807.
Subsystem: sulfolactate degradation II

- acetyl-CoA + phosphate <-> acetyl phosphate + CoA in the system. phosphotransacetylase;phosphate acetyltransferase (EC 2.3.1.8), encoded by lp_0807.
Subsystem: sulfoacetaldehyde degradation I

- acetyl-CoA + phosphate <-> acetyl phosphate + CoA in the system. phosphotransacetylase;phosphate acetyltransferase (EC 2.3.1.8), encoded by lp_0807.
- acetate + ATP <-> acetyl phosphate + ADP in the system. acetate kinase (EC 2.7.2.1), encoded by lp_0210 or lp_0310 or lp_2242.
Subsystem: pyruvate fermentation to acetate IV

- acetyl-CoA + phosphate <-> acetyl phosphate + CoA in the system. phosphotransacetylase;phosphate acetyltransferase (EC 2.3.1.8), encoded by lp_0807.
- acetate + ATP <-> acetyl phosphate + ADP in the system. acetate kinase (EC 2.7.2.1), encoded by lp_0210 or lp_0310 or lp_2242.
Subsystem: acetate formation from acetyl-CoA I

- acetyl-CoA + phosphate <-> acetyl phosphate + CoA in the system. phosphotransacetylase;phosphate acetyltransferase (EC 2.3.1.8), encoded by lp_0807.
- acetate + ATP <-> acetyl phosphate + ADP in the system. acetate kinase (EC 2.7.2.1), encoded by lp_0210 or lp_0310 or lp_2242.
Subsystem: pyruvate fermentation to acetate II

- 2 acetyl-CoA <-> acetoacetyl-CoA + CoA in the system. acetyl-CoA acetyltransferase;acetyl-CoA C-acetyltransferase;acetoacetyl-CoA beta-ketothiolase;acetoacetyl-CoA thiolase (EC 2.3.1.9), encoded by lp_0447.
Subsystem: crotonate fermentation (to acetate and cyclohexane carboxylate)

- 2 acetyl-CoA <-> acetoacetyl-CoA + CoA in the system. acetyl-CoA acetyltransferase;acetyl-CoA C-acetyltransferase;acetoacetyl-CoA beta-ketothiolase;acetoacetyl-CoA thiolase (EC 2.3.1.9), encoded by lp_0447.
Subsystem: methyl tert-butyl ether degradation

- 2 acetyl-CoA <-> acetoacetyl-CoA + CoA in the system. acetyl-CoA acetyltransferase;acetyl-CoA C-acetyltransferase;acetoacetyl-CoA beta-ketothiolase;acetoacetyl-CoA thiolase (EC 2.3.1.9), encoded by lp_0447.
Subsystem: 2-methylpropene degradation

- 2 acetyl-CoA <-> acetoacetyl-CoA + CoA in the system. acetyl-CoA acetyltransferase;acetyl-CoA C-acetyltransferase;acetoacetyl-CoA beta-ketothiolase;acetoacetyl-CoA thiolase (EC 2.3.1.9), encoded by lp_0447.
- NAD+ + (R)-2-hydroxyglutarate <-> 2-oxoglutarate + NADH + H+ in the system. 2-oxoglutarate reductase;2-oxoglutarate reductase ((R)-2-hydroxyglutarate-forming) (EC 1.1.1.399), encoded by lp_0203.
Subsystem: L-glutamate degradation V (via hydroxyglutarate)

- 2 acetyl-CoA <-> acetoacetyl-CoA + CoA in the system. acetyl-CoA acetyltransferase;acetyl-CoA C-acetyltransferase;acetoacetyl-CoA beta-ketothiolase;acetoacetyl-CoA thiolase (EC 2.3.1.9), encoded by lp_0447.
Subsystem: ethylmalonyl-CoA pathway

- 2 acetyl-CoA <-> acetoacetyl-CoA + CoA in the system. acetyl-CoA acetyltransferase;acetyl-CoA C-acetyltransferase;acetoacetyl-CoA beta-ketothiolase;acetoacetyl-CoA thiolase (EC 2.3.1.9), encoded by lp_0447.
Subsystem: glutaryl-CoA degradation

- 2 acetyl-CoA <-> acetoacetyl-CoA + CoA in the system. acetyl-CoA acetyltransferase;acetyl-CoA C-acetyltransferase;acetoacetyl-CoA beta-ketothiolase;acetoacetyl-CoA thiolase (EC 2.3.1.9), encoded by lp_0447.
Subsystem: (R)- and (S)-3-hydroxybutanoate biosynthesis (engineered)

- 2 acetyl-CoA <-> acetoacetyl-CoA + CoA in the system. acetyl-CoA acetyltransferase;acetyl-CoA C-acetyltransferase;acetoacetyl-CoA beta-ketothiolase;acetoacetyl-CoA thiolase (EC 2.3.1.9), encoded by lp_0447.
Subsystem: isopropanol biosynthesis (engineered)

- 2 acetyl-CoA <-> acetoacetyl-CoA + CoA in the system. acetyl-CoA acetyltransferase;acetyl-CoA C-acetyltransferase;acetoacetyl-CoA beta-ketothiolase;acetoacetyl-CoA thiolase (EC 2.3.1.9), encoded by lp_0447.
Subsystem: polyhydroxybutanoate biosynthesis

- 2 acetyl-CoA <-> acetoacetyl-CoA + CoA in the system. acetyl-CoA acetyltransferase;acetyl-CoA C-acetyltransferase;acetoacetyl-CoA beta-ketothiolase;acetoacetyl-CoA thiolase (EC 2.3.1.9), encoded by lp_0447.
Subsystem: acetyl-CoA fermentation to butanoate II

- 2 acetyl-CoA <-> acetoacetyl-CoA + CoA in the system. acetyl-CoA acetyltransferase;acetyl-CoA C-acetyltransferase;acetoacetyl-CoA beta-ketothiolase;acetoacetyl-CoA thiolase (EC 2.3.1.9), encoded by lp_0447.
Subsystem: pyruvate fermentation to acetone

- 2 acetyl-CoA <-> acetoacetyl-CoA + CoA in the system. acetyl-CoA acetyltransferase;acetyl-CoA C-acetyltransferase;acetoacetyl-CoA beta-ketothiolase;acetoacetyl-CoA thiolase (EC 2.3.1.9), encoded by lp_0447.
Subsystem: pyruvate fermentation to butanoate

- 2 acetyl-CoA <-> acetoacetyl-CoA + CoA in the system. acetyl-CoA acetyltransferase;acetyl-CoA C-acetyltransferase;acetoacetyl-CoA beta-ketothiolase;acetoacetyl-CoA thiolase (EC 2.3.1.9), encoded by lp_0447.
Subsystem: ketolysis

- 2 acetyl-CoA <-> acetoacetyl-CoA + CoA in the system. acetyl-CoA acetyltransferase;acetyl-CoA C-acetyltransferase;acetoacetyl-CoA beta-ketothiolase;acetoacetyl-CoA thiolase (EC 2.3.1.9), encoded by lp_0447.
- acetoacetyl-CoA + acetyl-CoA + H2O <-> (S)-3-hydroxy-3-methylglutaryl-CoA + CoA + H+ in the system. hydroxymethylglutaryl-CoA synthase;hydroxymethyl glutaryl-CoA synthase;hydroxymethylglutaryl CoA synthase (EC 2.3.3.10), encoded by lp_2067.
Subsystem: ketogenesis

- 2 acetyl-CoA <-> acetoacetyl-CoA + CoA in the system. acetyl-CoA acetyltransferase;acetyl-CoA C-acetyltransferase;acetoacetyl-CoA beta-ketothiolase;acetoacetyl-CoA thiolase (EC 2.3.1.9), encoded by lp_0447.
Subsystem: acetoacetate degradation (to acetyl CoA)

- (R)-NADHX -> (S)-NADHX in the system. NADHX epimerase (EC 5.1.99.6), encoded by lp_1320. PMID 21994945.
Subsystem: NADH repair

- NAD+ + Long-chain aldehyde + H2O -> NADH + Higher fatty acid + 2 H+ in the system. straight chain fatty aldehyde dehydrogenase (EC 1.2.1.3), encoded by lp_0047. PMID 15644336.
Subsystem: fatty acid alpha-oxidation III

- acetaldehyde + NAD+ + H2O -> acetate + NADH + 2 H+ in the system. acetaldehyde dehydrogenase (NAD+) (EC 1.2.1.3), encoded by lp_0047.
Subsystem: ethanol degradation III

- acetaldehyde + NAD+ + H2O -> acetate + NADH + 2 H+ in the system. acetaldehyde dehydrogenase (NAD+) (EC 1.2.1.3), encoded by lp_0047.
Subsystem: hypotaurine degradation

- ethanol + hydrogen peroxide -> acetaldehyde + 2 H2O in the system. ethanol peroxidase (EC 1.11.1.6), encoded by lp_3578.
- acetaldehyde + NAD+ + H2O -> acetate + NADH + 2 H+ in the system. acetaldehyde dehydrogenase (NAD+) (EC 1.2.1.3), encoded by lp_0047.
Subsystem: ethanol degradation IV

- ethanol + NAD+ <-> acetaldehyde + NADH + H+ in the system. alcohol dehydrogenase;ethanol dehydrogenase;NAD-dependent alcohol dehydrogenase;ethanol:NAD+ oxidoreductase (EC 1.1.1.1), encoded by lp_3662.
- acetaldehyde + NAD+ + H2O -> acetate + NADH + 2 H+ in the system. acetaldehyde dehydrogenase (NAD+) (EC 1.2.1.3), encoded by lp_0047.
Subsystem: ethanol degradation II

- ATP + CMP -> ADP + CDP in the system. CMP kinase;cytidine monophosphate kinase (EC 2.7.4.14, 2.7.4.25), encoded by lp_1883.
- ATP + CDP -> ADP + CTP in the system. CDP kinase (EC 2.7.4.6), encoded by lp_0242.
Subsystem: CMP phosphorylation

- 2-oxoglutaramate + H2O -> 2-oxoglutarate + ammonium in the system. 2-oxoglutaramate amidase;2-ketoglutaramate amidase;2-oxoglutaramate omega-amidase (EC 3.5.1.111), encoded by lp_0433. PMID 21288482.
- 2-oxoglutaramate + L-methionine <-> 4-(methylthio)-2-oxobutanoate + L-glutamine in the system. 2-oxo-4-methylthiobutanoate-glutamine aminotransferase;2-oxo-4-methylthiobutanoate aminotransferase, encoded by lp_0339.
Subsystem: S-methyl-5-thio-alpha-D-ribose 1-phosphate degradation

- D-glyceraldehyde 3-phosphate + H+ + pyruvate -> CO2 + 1-deoxy-D-xylulose 5-phosphate in the system. 1-deoxy-D-xylulose 5-phosphate synthase;1-deoxyxylulose-5-phosphate synthase;1-deoxy-D-xylulose-5-phosphate synthase (EC 2.2.1.7), encoded by lp_2610.
- isopentenyl diphosphate <-> dimethylallyl diphosphate in the system. isopentenyl pyrophosphate isomerase;isopentenyl diphosphate isomerase;IPP isomerase;isopentenyl-diphosphate delta-isomerase;isopentenyl-diphosphate Delta-isomerase (EC 5.3.3.2), encoded by lp_1732.
Subsystem: methylerythritol phosphate pathway I

- D-glyceraldehyde 3-phosphate + H+ + pyruvate -> CO2 + 1-deoxy-D-xylulose 5-phosphate in the system. 1-deoxy-D-xylulose 5-phosphate synthase;1-deoxyxylulose-5-phosphate synthase;1-deoxy-D-xylulose-5-phosphate synthase (EC 2.2.1.7), encoded by lp_2610.
- isopentenyl diphosphate <-> dimethylallyl diphosphate in the system. isopentenyl pyrophosphate isomerase;isopentenyl diphosphate isomerase;IPP isomerase;isopentenyl-diphosphate delta-isomerase;isopentenyl-diphosphate Delta-isomerase (EC 5.3.3.2), encoded by lp_1732.
Subsystem: methylerythritol phosphate pathway II

- D-glyceraldehyde 3-phosphate + H+ + pyruvate -> CO2 + 1-deoxy-D-xylulose 5-phosphate in the system. 1-deoxy-D-xylulose 5-phosphate synthase;1-deoxyxylulose-5-phosphate synthase;1-deoxy-D-xylulose-5-phosphate synthase (EC 2.2.1.7), encoded by lp_2610.
Subsystem: pyridoxal 5'-phosphate biosynthesis I

- hypoxanthine + 5-phospho-alpha-D-ribose 1-diphosphate -> IMP + diphosphate in the system. hypoxanthine phosphoribosyltransferase;hypoxanthine (guanine) phosphoribosyltransferase (EC 2.4.2.8), encoded by lp_0546.
Subsystem: adenine and adenosine salvage III

- ETR-Quinones + sn-glycerol 3-phosphate -> glycerone phosphate + ETR-Quinols in the system. glycerol-3-phosphate dehydrogenase (EC 1.1.5.3), encoded by lp_0371.
Subsystem: glycerophosphodiester degradation

- ATP + glycerol <-> ADP + sn-glycerol 3-phosphate + H+ in the system. glycerol kinase (EC 2.7.1.30), encoded by lp_0370 or lp_0834.
- ETR-Quinones + sn-glycerol 3-phosphate -> glycerone phosphate + ETR-Quinols in the system. glycerol-3-phosphate dehydrogenase (EC 1.1.5.3), encoded by lp_0371.
Subsystem: glycerol degradation I

- ETR-Quinones + sn-glycerol 3-phosphate -> glycerone phosphate + ETR-Quinols in the system. glycerol-3-phosphate dehydrogenase (EC 1.1.5.3), encoded by lp_0371.
Subsystem: glycerol-3-phosphate shuttle

- pyruvate + UQ + H2O -> acetate + CO2 + UQH2 in the system. pyruvate oxidase (EC 1.2.5.1), encoded by lp_0849 or lp_0852 or lp_2629 or lp_3587 or lp_3589.
Subsystem: pyruvate to cytochrome bo oxidase electron transfer

- pyruvate + UQ + H2O -> acetate + CO2 + UQH2 in the system. pyruvate oxidase (EC 1.2.5.1), encoded by lp_0849 or lp_0852 or lp_2629 or lp_3587 or lp_3589.
- oxygen + 2 UQH2 -> 2 UQ + 2 H2O in the system. cytochrome bd-II terminal oxidase;cytochrome bd-I terminal oxidase (EC 1.10.3.14), encoded by lp_1125 or lp_1126.
Subsystem: pyruvate to cytochrome bd oxidase electron transfer

- nitrate + UQH2 -> nitrite + UQ + H2O in the system. ubiquinol:nitrate oxidoreductase (EC 1.7.5.1), encoded by lp_1497 or lp_1498.
Subsystem: nitrate reduction VIIIb (dissimilatory)

- MQH2 + nitrate -> Menaquinones + nitrite + H2O in the system. menaquinol:nitrate oxidoreductase;nitrate reductase (EC 1.7.5.1), encoded by lp_1497 or lp_1498 or lp_1500.
Subsystem: nitrate reduction IX (dissimilatory)

- MQH2 + nitrate -> Menaquinones + nitrite + H2O in the system. menaquinol:nitrate oxidoreductase;nitrate reductase (EC 1.7.5.1), encoded by lp_1497 or lp_1498 or lp_1500.
Subsystem: nitrate reduction VIII (dissimilatory)

- MQH2 + nitrate -> Menaquinones + nitrite + H2O in the system. menaquinol:nitrate oxidoreductase;nitrate reductase (EC 1.7.5.1), encoded by lp_1497 or lp_1498 or lp_1500.
Subsystem: nitrate reduction III (dissimilatory)

- oxygen + 2 UQH2 -> 2 UQ + 2 H2O in the system. cytochrome bd-II terminal oxidase;cytochrome bd-I terminal oxidase (EC 1.10.3.14), encoded by lp_1125 or lp_1126.
Subsystem: NADH to cytochrome bd oxidase electron transfer II

- oxygen + 2 UQH2 -> 2 UQ + 2 H2O in the system. cytochrome bd-II terminal oxidase;cytochrome bd-I terminal oxidase (EC 1.10.3.14), encoded by lp_1125 or lp_1126.
Subsystem: succinate to cytochrome bd oxidase electron transfer

- oxygen + 2 UQH2 -> 2 UQ + 2 H2O in the system. cytochrome bd-II terminal oxidase;cytochrome bd-I terminal oxidase (EC 1.10.3.14), encoded by lp_1125 or lp_1126.
Subsystem: NADH to cytochrome bd oxidase electron transfer I

- imidazole-pyruvate + NADH + H+ -> imidazole-lactate + NAD+ in the system. imidazole-lactate dehydrogenase, encoded by lp_0350. PMID 4360716.
Subsystem: L-histidine degradation V

- L-cysteine + -Cys- -> L-alanine + C15812 in the system. cysteine desulfurase;L-cysteine:[protein cysteine] sulfurtransferase (EC 2.8.1.7), encoded by lp_2326.
Subsystem: L-alanine biosynthesis III

- NADP+ + pyridoxine <-> NADPH + H+ + pyridoxal in the system. pyridoxal reductase;pyridoxine 4-dehydrogenase/pyridoxal reductase (EC 1.1.1.65), encoded by lp_0137.
Subsystem: pyridoxal 5'-phosphate salvage II (plants)

- glycerone phosphate + NADH-P-OR-NOP + H+ -> sn-glycerol 3-phosphate + NAD(P)+ in the system. glycerol-3-phosphate dehydrogenase (EC 1.1.1.94), encoded by lp_0756.
- CTP + 1-acyl-2-hexadecenoyl-sn-glycero-3-phosphate + H+ -> CDP-DAG + diphosphate in the system. phosphatidate cytidylyltransferase;CDP-diacylglycerol synthase;CTP:phosphatidate cytidyltransferase (EC 2.7.7.41), encoded by lp_2050.
Subsystem: CDP-diacylglycerol biosynthesis I

- Aldehydes + NAD+ + H2O -> Carboxylates + NADH + 2 H+ in the system. aldehyde dehydrogenase;4-trimethylaminobutyraldehyde dehydrogenase;aldehyde:NAD+ oxidoreductase (EC 1.2.1.3), encoded by lp_0047.
Subsystem: NAD/NADP-NADH/NADPH mitochondrial interconversion (yeast)

- ATP + alpha-D-glucopyranose 1-phosphate + H+ -> ADP-alpha-D-glucose + diphosphate in the system. ADP-glucose pyrophosphorylase;glucose-1-phosphate adenylyltransferase (EC 2.7.7.27), encoded by lp_0021.
- alpha-D-glucopyranose 1-phosphate <-> D-glucose-6-phosphate in the system. alpha-phosphoglucomutase (EC 5.4.2.2), encoded by lp_0764.
Subsystem: glycogen biosynthesis I (from ADP-D-Glucose)

- 3,4-dihydroxyphenylacetaldehyde + NAD+ + H2O -> 3,4-dihydroxyphenylacetate + NADH + 2 H+ in the system. 3,4-dihydroxyphenylacetaldehyde dehydrogenase (EC 1.2.1.3), encoded by lp_0047.
Subsystem: aromatic biogenic amine degradation (bacteria)

- 3,4-dihydroxyphenylacetaldehyde + NAD+ + H2O -> 3,4-dihydroxyphenylacetate + NADH + 2 H+ in the system. 3,4-dihydroxyphenylacetaldehyde dehydrogenase (EC 1.2.1.3), encoded by lp_0047.
Subsystem: dopamine degradation

- ATP + GLN-tRNAs + L-glutamate -> AMP + L-glutamyl-tRNAGln + diphosphate in the system. glutamyl-tRNAGln synthetase (EC 6.1.1.24), encoded by lp_0609.
- ATP + L-glutamine + L-glutamyl-tRNAGln + H2O -> ADP + Charged-GLN-tRNAs + L-glutamate + H+ + phosphate in the system. glutamyl-tRNA(Gln) amidotransferase;glutamyl-tRNAGln amidotransferase;aspartyl-tRNAAsn amidotransferase (EC 6.3.5.7), encoded by lp_1148 or lp_1149.
Subsystem: glutaminyl-tRNAgln biosynthesis via transamidation

- L-arogenate + NADP+ -> CO2 + NADPH + L-tyrosine in the system. arogenate dehydrogenase (EC 1.3.1.78), encoded by lp_2034.
Subsystem: L-tyrosine biosynthesis II

- D-glyceraldehyde 3-phosphate <-> glycerone phosphate in the system. triosephosphate isomerase;triose-phosphate isomerase;D-glyceraldehyde-3-phosphate aldose-ketose-isomerase;triose phosphate isomerase (EC 5.3.1.1), encoded by lp_0791.
Subsystem: sucrose degradation V (sucrose alpha-glucosidase)

- acetaldehyde + CoA + NAD+ <-> acetyl-CoA + NADH + H+ in the system. acetaldehyde dehydrogenase;acetaldehyde dehydrogenase (acetylating);acylating aldehyde dehydrogenase;acetaldehyde dehydrogenase (acylating) (EC 1.2.1.10), encoded by lp_3662.
Subsystem: triethylamine degradation

- acetaldehyde + CoA + NAD+ <-> acetyl-CoA + NADH + H+ in the system. acetaldehyde dehydrogenase;acetaldehyde dehydrogenase (acetylating);acylating aldehyde dehydrogenase;acetaldehyde dehydrogenase (acylating) (EC 1.2.1.10), encoded by lp_3662.
Subsystem: 2-oxopentenoate degradation

- ethanol + NAD+ <-> acetaldehyde + NADH + H+ in the system. alcohol dehydrogenase;ethanol dehydrogenase;NAD-dependent alcohol dehydrogenase;ethanol:NAD+ oxidoreductase (EC 1.1.1.1), encoded by lp_3662.
- acetaldehyde + CoA + NAD+ <-> acetyl-CoA + NADH + H+ in the system. acetaldehyde dehydrogenase;acetaldehyde dehydrogenase (acetylating);acylating aldehyde dehydrogenase;acetaldehyde dehydrogenase (acylating) (EC 1.2.1.10), encoded by lp_3662.
Subsystem: pyruvate fermentation to ethanol III

- ethanol + NAD+ <-> acetaldehyde + NADH + H+ in the system. alcohol dehydrogenase;ethanol dehydrogenase;NAD-dependent alcohol dehydrogenase;ethanol:NAD+ oxidoreductase (EC 1.1.1.1), encoded by lp_3662.
- acetaldehyde + CoA + NAD+ <-> acetyl-CoA + NADH + H+ in the system. acetaldehyde dehydrogenase;acetaldehyde dehydrogenase (acetylating);acylating aldehyde dehydrogenase;acetaldehyde dehydrogenase (acylating) (EC 1.2.1.10), encoded by lp_3662.
Subsystem: pyruvate fermentation to ethanol I

- acetaldehyde + CoA + NAD+ <-> acetyl-CoA + NADH + H+ in the system. acetaldehyde dehydrogenase;acetaldehyde dehydrogenase (acetylating);acylating aldehyde dehydrogenase;acetaldehyde dehydrogenase (acylating) (EC 1.2.1.10), encoded by lp_3662.
Subsystem: L-threonine degradation IV

- ethanol + NAD+ <-> acetaldehyde + NADH + H+ in the system. alcohol dehydrogenase;ethanol dehydrogenase;NAD-dependent alcohol dehydrogenase;ethanol:NAD+ oxidoreductase (EC 1.1.1.1), encoded by lp_3662.
- acetaldehyde + CoA + NAD+ <-> acetyl-CoA + NADH + H+ in the system. acetaldehyde dehydrogenase;acetaldehyde dehydrogenase (acetylating);acylating aldehyde dehydrogenase;acetaldehyde dehydrogenase (acylating) (EC 1.2.1.10), encoded by lp_3662.
Subsystem: ethanol degradation I

- ATP + formate + H4PteGlun -> ADP + FORMYL-THF-GLU-N + phosphate in the system. formate:tetrahydropteroylpolyglutamate ligase;formyltetrahydrofolate synthetase;formate--tetrahydrofolate ligase;formate:tetrahydrofolate ligase;formate-tetrahydrofolate ligase (EC 6.3.4.3), encoded by lp_1779.
- L-serine + H4PteGlun <-> glycine + (-)CH2H4folate + H2O in the system. 5,10-methylenetetrahydrofolate:glycine hydroxymethyltransferase;serine hydroxymethyltransferase (EC 2.1.2.1), encoded by lp_2375.
Subsystem: folate polyglutamylation